Vitamin B6 metabolism in Apilactobacillus kunkeei DSM 12361 = ATCC 700308
Subsystem of Lactobacillus kunkeei DSM 12361 = ATCC 700308 (Tjmoutinho/Lactobacillus), a genome-scale metabolic model of Apilactobacillus kunkeei DSM 12361 = ATCC 700308. It holds 7 reactions and 4 genes.
The model file names no subsystems; reactions are grouped by the subsystem or pathway that their identifiers have in BiGG, VMH, KEGG or MetaCyc, so a group may be only a fragment of its pathway.

1. D-erythrose 4-phosphate:NAD+ oxidoreductase (rxn01331_c), EC 1.2.1.72
   H2O + NAD + D-Erythrose4-phosphate => NADH + 2 H+ + 4-Phosphoerythronate  (cytosol)
   Genes: 1423768_._3_._peg_._396

2. ATP:pyridoxal 5'-phosphotransferase (rxn00124_c), EC 2.7.1.35
   ATP + Pyridoxal <=> ADP + Pyridoxal phosphate + H+  (cytosol)
   Genes: 1423768_._3_._peg_._1263

3. O-Phospho-4-hydroxy-L-threonine phospho-lyase (adding water) (rxn03446_c), EC 4.2.3.1
   H2O + 4-(Phosphonooxy)-threonine => Phosphate + 4-Hydroxy-L-threonine  (cytosol)
   Genes: 1423768_._3_._peg_._1262

4. ATP:pyridoxine 5'-phosphotransferase (rxn01396_c), EC 2.7.1.-, 2.7.1.35
   ATP + Pyridoxol <=> ADP + H+ + Pyridoxine phosphate  (cytosol)
   Genes: 1423768_._3_._peg_._1263

5. ATP:pyridoxal 5'-phosphotransferase (rxn01807_c), EC 2.7.1.35
   ATP + PM <=> ADP + H+ + Pyridoxamine phosphate  (cytosol)
   Genes: 1423768_._3_._peg_._1263

6. O-Phospho-4-hydroxy-L-threonine:2-oxoglutarate aminotransferase (rxn03445_c), EC 2.6.1.52
   2-Oxoglutarate + 4-(Phosphonooxy)-threonine <=> L-Glutamate + 2-Oxo-3-hydroxy-4-phosphobutanoate  (cytosol)
   Genes: 1423768_._3_._peg_._435

7. Pyridoxal 5-phosphate synthase (rxn05144_c)
   L-Glutamine + Glyceraldehyde3-phosphate + D-Ribulose5-phosphate => 3 H2O + Phosphate + Pyridoxal phosphate + L-Glutamate + H+  (cytosol)